One subsystem of Serinicoccus-marinus (paromita98/RECONSTRUCTION-OF-GENOME-SCALE-METABOLIC-MODEL), a genome-scale metabolic model of Serinicoccus marinus: 7 reactions and 1 gene.

- ATP + FMN ⇌ PPi + FAD in the cytosol. ATP:FMN adenylyltransferase (EC 2.7.7.2), no gene assigned. KEGG R00161; MetaNetX MNXR95501.
- H2O + H+ + 2,5-Diamino-6-(5'-phosphoribosylamino)-4-pyrimidineone → NH3 + 5-Amino-6--5-phosphoribosylaminouracil in the cytosol. 2,5-Diamino-6-hydroxy-4-(5-phosphoribosylamino)-pyrimidine 2-aminohydrolase (EC 3.5.4.26), no gene assigned. KEGG R03459; MetaNetX MNXR97435.
- D-Ribulose5-phosphate → H+ + Formate + 3-4-dihydroxy-2-butanone4-phosphate in the cytosol. D-ribulose 5-phosphate formate-lyase (L-3,4-dihydroxybutan-2-one 4-phosphate-forming) (EC 4.1.99.12), encoded by NZ_CP043808_1_2641473_2640247. KEGG R07281; MetaNetX MNXR97178.
- 4--1-D-Ribitylamino-5-aminouracil + 3-4-dihydroxy-2-butanone4-phosphate ⇌ 2 H2O + Phosphate + H+ + 6-7-Dimethyl-8--1-D-ribityllumazine in the cytosol. 5-amino-6-(D-ribitylamino)uracil butanedionetransferase (EC 2.5.1.78), no gene assigned. KEGG R04457; MetaNetX MNXR97501.
- H+ + 2 6-7-Dimethyl-8--1-D-ribityllumazine → Riboflavin + 4--1-D-Ribitylamino-5-aminouracil in the cytosol. 6,7-Dimethyl-8-(1-D-ribityl)lumazine:6,7-dimethyl-8-(1-D-ribityl)lumazine 2,3-butanediyltransferase (EC 2.5.1.9), no gene assigned. KEGG R00066; MetaNetX MNXR103430.
- H2O + H+ + 2,5-diamino-6-ribitylamino-4(3H)-pyrimidinone 5'-phosphate → NH3 + 5-Amino-6--5-phosphoribitylaminouracil in the cytosol. 2,5-diamino-6-ribitylamino-4(3H)-pyrimidinone 5'-phosphate deaminase (EC 3.5.4.26), no gene assigned. KEGG R09377; MetaNetX MNXR112805.
- H2O + 5-Amino-6--5-phosphoribitylaminouracil → Phosphate + 4--1-D-Ribitylamino-5-aminouracil in the cytosol. pyrimidine phosphatase (EC 3.1.3.104), no gene assigned. KEGG R07280; MetaNetX MNXR96145.

Subsystem: flavin biosynthesis II (archaea)